ecModel (SysBioChalmers/EnzymeConstrained_humanModels): Transport (part 23 of 100)
Organism: Homo sapiens
21240 reactions and 2308 genes.
The model file names no subsystems; reactions are grouped by the subsystem or pathway that their identifiers have in BiGG, VMH, KEGG or MetaCyc, so a group may be only a fragment of its pathway.

- 6.56685e-06 prot_P11712 [extracellular] + pmet_HMR_0993 [cytosol] => 15(S)-HPETE [cytosol]. (No8), encoded by CYP2C9.
- 2.26943e-06 prot_P10632 [extracellular] + pmet_HMR_0993 [cytosol] => 15(S)-HPETE [cytosol]. (No9), encoded by CYP2C8.
- 2.26943e-06 prot_P04798 [extracellular] + pmet_HMR_0993 [cytosol] => 15(S)-HPETE [cytosol]. (No10), encoded by CYP1A1.
- 2.26943e-06 prot_P05177 [extracellular] + pmet_HMR_0993 [cytosol] => 15(S)-HPETE [cytosol]. (No11), encoded by CYP1A2.
- 2.26943e-06 prot_P13584 [extracellular] + pmet_HMR_0993 [cytosol] => 15(S)-HPETE [cytosol]. (No12), encoded by CYP4B1.
- 2.26943e-06 prot_Q7Z449 [extracellular] + pmet_HMR_0993 [cytosol] => 15(S)-HPETE [cytosol]. (No13), encoded by CYP2U1.
- 6.56685e-06 prot_P08684 [extracellular] + pmet_HMR_0993 [cytosol] => 15(S)-HPETE [cytosol]. (No14), encoded by CYP3A4.
- 2.26943e-06 prot_P24462 [extracellular] + pmet_HMR_0993 [cytosol] => 15(S)-HPETE [cytosol]. (No15), encoded by CYP3A7.
- 2.26943e-06 prot_Q96SQ9 [extracellular] + pmet_HMR_0993 [cytosol] => 15(S)-HPETE [cytosol]. (No16), encoded by CYP2S1.
- 6.56685e-06 prot_Q9HBI6 [extracellular] + pmet_HMR_0993 [cytosol] => 15(S)-HPETE [cytosol]. (No17), encoded by CYP4F11.
- 2.26943e-06 prot_Q86W10 [extracellular] + pmet_HMR_0993 [cytosol] => 15(S)-HPETE [cytosol]. (No18), encoded by CYP4Z1.
- 2.26943e-06 prot_Q9HCS2 [extracellular] + pmet_HMR_0993 [cytosol] => 15(S)-HPETE [cytosol]. (No19), encoded by CYP4F12.
- 2.26943e-06 prot_Q8N118 [extracellular] + pmet_HMR_0993 [cytosol] => 15(S)-HPETE [cytosol]. (No20), encoded by CYP4X1.
- 2.26943e-06 prot_P98187 [extracellular] + pmet_HMR_0993 [cytosol] => 15(S)-HPETE [cytosol]. (No21), encoded by CYP4F8.
- 6.56685e-06 prot_P20813 [extracellular] + pmet_HMR_0993 [cytosol] => 15(S)-HPETE [cytosol]. (No22), encoded by CYP2B6.
- 2.26943e-06 prot_P24903 [extracellular] + pmet_HMR_0993 [cytosol] => 15(S)-HPETE [cytosol]. (No23), encoded by CYP2F1.
- 2.26943e-06 prot_Q16696 [extracellular] + pmet_HMR_0993 [cytosol] => 15(S)-HPETE [cytosol]. (No24), encoded by CYP2A13.
- 2.26943e-06 prot_P20853 [extracellular] + pmet_HMR_0993 [cytosol] => 15(S)-HPETE [cytosol]. (No25), encoded by CYP2A7.
- 6.56685e-06 prot_P11509 [extracellular] + pmet_HMR_0993 [cytosol] => 15(S)-HPETE [cytosol]. (No26), encoded by CYP2A6.
- 2.26943e-06 prot_P10635 [extracellular] + pmet_HMR_0994 [cytosol] => 11h-14,15-EETA [cytosol] + H2O [cytosol]. (No1), encoded by CYP2D6.
- 2.26943e-06 prot_P20815 [extracellular] + pmet_HMR_0994 [cytosol] => 11h-14,15-EETA [cytosol] + H2O [cytosol]. (No2), encoded by CYP3A5.
- 2.26943e-06 prot_P33260 [extracellular] + pmet_HMR_0994 [cytosol] => 11h-14,15-EETA [cytosol] + H2O [cytosol]. (No3), encoded by CYP2C18.
- 6.56685e-06 prot_P05181 [extracellular] + pmet_HMR_0994 [cytosol] => 11h-14,15-EETA [cytosol] + H2O [cytosol]. (No4), encoded by CYP2E1.
- 2.26943e-06 prot_P51589 [extracellular] + pmet_HMR_0994 [cytosol] => 11h-14,15-EETA [cytosol] + H2O [cytosol]. (No5), encoded by CYP2J2.
- 5.31632e-06 prot_P11511 [extracellular] + pmet_HMR_0994 [cytosol] => 11h-14,15-EETA [cytosol] + H2O [cytosol]. (No6), encoded by CYP19A1.
- 2.26943e-06 prot_Q16678 [extracellular] + pmet_HMR_0994 [cytosol] => 11h-14,15-EETA [cytosol] + H2O [cytosol]. (No7), encoded by CYP1B1.
- 6.56685e-06 prot_P11712 [extracellular] + pmet_HMR_0994 [cytosol] => 11h-14,15-EETA [cytosol] + H2O [cytosol]. (No8), encoded by CYP2C9.
- 2.26943e-06 prot_P10632 [extracellular] + pmet_HMR_0994 [cytosol] => 11h-14,15-EETA [cytosol] + H2O [cytosol]. (No9), encoded by CYP2C8.
- 2.26943e-06 prot_P04798 [extracellular] + pmet_HMR_0994 [cytosol] => 11h-14,15-EETA [cytosol] + H2O [cytosol]. (No10), encoded by CYP1A1.
- 2.26943e-06 prot_P05177 [extracellular] + pmet_HMR_0994 [cytosol] => 11h-14,15-EETA [cytosol] + H2O [cytosol]. (No11), encoded by CYP1A2.
- 2.26943e-06 prot_P13584 [extracellular] + pmet_HMR_0994 [cytosol] => 11h-14,15-EETA [cytosol] + H2O [cytosol]. (No12), encoded by CYP4B1.
- 2.26943e-06 prot_Q7Z449 [extracellular] + pmet_HMR_0994 [cytosol] => 11h-14,15-EETA [cytosol] + H2O [cytosol]. (No13), encoded by CYP2U1.
- 6.56685e-06 prot_P08684 [extracellular] + pmet_HMR_0994 [cytosol] => 11h-14,15-EETA [cytosol] + H2O [cytosol]. (No14), encoded by CYP3A4.
- 2.26943e-06 prot_P24462 [extracellular] + pmet_HMR_0994 [cytosol] => 11h-14,15-EETA [cytosol] + H2O [cytosol]. (No15), encoded by CYP3A7.
- 2.26943e-06 prot_Q96SQ9 [extracellular] + pmet_HMR_0994 [cytosol] => 11h-14,15-EETA [cytosol] + H2O [cytosol]. (No16), encoded by CYP2S1.
- 6.56685e-06 prot_Q9HBI6 [extracellular] + pmet_HMR_0994 [cytosol] => 11h-14,15-EETA [cytosol] + H2O [cytosol]. (No17), encoded by CYP4F11.
- 2.26943e-06 prot_Q86W10 [extracellular] + pmet_HMR_0994 [cytosol] => 11h-14,15-EETA [cytosol] + H2O [cytosol]. (No18), encoded by CYP4Z1.
- 2.26943e-06 prot_Q9HCS2 [extracellular] + pmet_HMR_0994 [cytosol] => 11h-14,15-EETA [cytosol] + H2O [cytosol]. (No19), encoded by CYP4F12.
- 2.26943e-06 prot_Q8N118 [extracellular] + pmet_HMR_0994 [cytosol] => 11h-14,15-EETA [cytosol] + H2O [cytosol]. (No20), encoded by CYP4X1.
- 2.26943e-06 prot_P98187 [extracellular] + pmet_HMR_0994 [cytosol] => 11h-14,15-EETA [cytosol] + H2O [cytosol]. (No21), encoded by CYP4F8.
- 6.56685e-06 prot_P20813 [extracellular] + pmet_HMR_0994 [cytosol] => 11h-14,15-EETA [cytosol] + H2O [cytosol]. (No22), encoded by CYP2B6.
- 2.26943e-06 prot_P24903 [extracellular] + pmet_HMR_0994 [cytosol] => 11h-14,15-EETA [cytosol] + H2O [cytosol]. (No23), encoded by CYP2F1.
- 2.26943e-06 prot_Q16696 [extracellular] + pmet_HMR_0994 [cytosol] => 11h-14,15-EETA [cytosol] + H2O [cytosol]. (No24), encoded by CYP2A13.
- 2.26943e-06 prot_P20853 [extracellular] + pmet_HMR_0994 [cytosol] => 11h-14,15-EETA [cytosol] + H2O [cytosol]. (No25), encoded by CYP2A7.
- 6.56685e-06 prot_P11509 [extracellular] + pmet_HMR_0994 [cytosol] => 11h-14,15-EETA [cytosol] + H2O [cytosol]. (No26), encoded by CYP2A6.
- 5.26593e-08 prot_P35354 [extracellular] + pmet_HMR_0995 [cytosol] => 15(R)-HETE [cytosol] + H2O [cytosol] + NADP+ [cytosol]. (No1), encoded by PTGS2.
- 5.26593e-08 prot_P23219 [extracellular] + pmet_HMR_0995 [cytosol] => 15(R)-HETE [cytosol] + H2O [cytosol] + NADP+ [cytosol]. (No2), encoded by PTGS1.
- 5.26593e-08 prot_P35354 [extracellular] + pmet_HMR_0996 [peroxisome] => 15(R)-HETE [peroxisome] + H2O [peroxisome] + NADP+ [peroxisome]. (No1), encoded by PTGS2.
- 5.26593e-08 prot_P23219 [extracellular] + pmet_HMR_0996 [peroxisome] => 15(R)-HETE [peroxisome] + H2O [peroxisome] + NADP+ [peroxisome]. (No2), encoded by PTGS1.
- 5.26593e-08 prot_P35354 [extracellular] + pmet_HMR_0997 [endoplasmic reticulum] => 15(R)-HETE [endoplasmic reticulum] + H2O [endoplasmic reticulum] + NADP+ [endoplasmic reticulum]. (No1), encoded by PTGS2.
- 5.26593e-08 prot_P23219 [extracellular] + pmet_HMR_0997 [endoplasmic reticulum] => 15(R)-HETE [endoplasmic reticulum] + H2O [endoplasmic reticulum] + NADP+ [endoplasmic reticulum]. (No2), encoded by PTGS1.
- 5.55556e-05 prot_P34913 [extracellular] + pmet_HMR_1002 [cytosol] => 15-epi-lipoxin A4 [cytosol]. (No1), encoded by EPHX2.
- 0.000207452 prot_P07099 [extracellular] + pmet_HMR_1002 [cytosol] => 15-epi-lipoxin A4 [cytosol]. (No2), encoded by EPHX1.
- 5.55556e-05 prot_P34913 [extracellular] + pmet_HMR_1003 [peroxisome] => 15-epi-lipoxin A4 [peroxisome]. (No1), encoded by EPHX2.
- 0.000207452 prot_P07099 [extracellular] + pmet_HMR_1003 [peroxisome] => 15-epi-lipoxin A4 [peroxisome]. (No2), encoded by EPHX1.
- 5.55556e-05 prot_P34913 [extracellular] + pmet_HMR_1004 [endoplasmic reticulum] => 15-epi-lipoxin A4 [endoplasmic reticulum]. (No1), encoded by EPHX2.
- 0.000207452 prot_P07099 [extracellular] + pmet_HMR_1004 [endoplasmic reticulum] => 15-epi-lipoxin A4 [endoplasmic reticulum]. (No2), encoded by EPHX1.
- 5.55556e-05 prot_P34913 [extracellular] + pmet_HMR_1006 [cytosol] => 15-epi-lipoxin B4 [cytosol]. (No1), encoded by EPHX2.
- 0.000207452 prot_P07099 [extracellular] + pmet_HMR_1006 [cytosol] => 15-epi-lipoxin B4 [cytosol]. (No2), encoded by EPHX1.
- 5.55556e-05 prot_P34913 [extracellular] + pmet_HMR_1007 [peroxisome] => 15-epi-lipoxin B4 [peroxisome]. (No1), encoded by EPHX2.
- 0.000207452 prot_P07099 [extracellular] + pmet_HMR_1007 [peroxisome] => 15-epi-lipoxin B4 [peroxisome]. (No2), encoded by EPHX1.
- 5.55556e-05 prot_P34913 [extracellular] + pmet_HMR_1008 [endoplasmic reticulum] => 15-epi-lipoxin B4 [endoplasmic reticulum]. (No1), encoded by EPHX2.
- 0.000207452 prot_P07099 [extracellular] + pmet_HMR_1008 [endoplasmic reticulum] => 15-epi-lipoxin B4 [endoplasmic reticulum]. (No2), encoded by EPHX1.
- 5.55556e-05 prot_P34913 [extracellular] + pmet_HMR_1020 [cytosol] => lipoxin B4 [cytosol]. (No1), encoded by EPHX2.
- 0.000207452 prot_P07099 [extracellular] + pmet_HMR_1020 [cytosol] => lipoxin B4 [cytosol]. (No2), encoded by EPHX1.
- 5.55556e-05 prot_P34913 [extracellular] + pmet_HMR_1021 [nucleus] => lipoxin B4 [nucleus]. (No1), encoded by EPHX2.
- 0.000207452 prot_P07099 [extracellular] + pmet_HMR_1021 [nucleus] => lipoxin B4 [nucleus]. (No2), encoded by EPHX1.
- 5.55556e-05 prot_P34913 [extracellular] + pmet_HMR_1022 [endoplasmic reticulum] => lipoxin B4 [endoplasmic reticulum]. (No1), encoded by EPHX2.
- 0.000207452 prot_P07099 [extracellular] + pmet_HMR_1022 [endoplasmic reticulum] => lipoxin B4 [endoplasmic reticulum]. (No2), encoded by EPHX1.
- 5.55556e-05 prot_P34913 [extracellular] + pmet_HMR_1023 [peroxisome] => lipoxin B4 [peroxisome]. (No1), encoded by EPHX2.
- 0.000207452 prot_P07099 [extracellular] + pmet_HMR_1023 [peroxisome] => lipoxin B4 [peroxisome]. (No2), encoded by EPHX1.
- 5.55556e-05 prot_P34913 [extracellular] + pmet_HMR_1025 [cytosol] => lipoxin A4 [cytosol]. (No1), encoded by EPHX2.
- 0.000207452 prot_P07099 [extracellular] + pmet_HMR_1025 [cytosol] => lipoxin A4 [cytosol]. (No2), encoded by EPHX1.
- 5.55556e-05 prot_P34913 [extracellular] + pmet_HMR_1026 [nucleus] => lipoxin A4 [nucleus]. (No1), encoded by EPHX2.
- 0.000207452 prot_P07099 [extracellular] + pmet_HMR_1026 [nucleus] => lipoxin A4 [nucleus]. (No2), encoded by EPHX1.
- 5.55556e-05 prot_P34913 [extracellular] + pmet_HMR_1027 [endoplasmic reticulum] => lipoxin A4 [endoplasmic reticulum]. (No1), encoded by EPHX2.
- 0.000207452 prot_P07099 [extracellular] + pmet_HMR_1027 [endoplasmic reticulum] => lipoxin A4 [endoplasmic reticulum]. (No2), encoded by EPHX1.
- 5.55556e-05 prot_P34913 [extracellular] + pmet_HMR_1028 [peroxisome] => lipoxin A4 [peroxisome]. (No1), encoded by EPHX2.
- 0.000207452 prot_P07099 [extracellular] + pmet_HMR_1028 [peroxisome] => lipoxin A4 [peroxisome]. (No2), encoded by EPHX1.
- 4.14594e-07 prot_Q96SL4 [extracellular] + pmet_HMR_1043 [cytosol] => hepoxilin A3 [cytosol]. (No1), encoded by GPX7.
- 1.32749e-08 prot_P30041 [extracellular] + pmet_HMR_1043 [cytosol] => hepoxilin A3 [cytosol]. (No2), encoded by PRDX6.
- 4.14594e-07 prot_Q8TED1 [extracellular] + pmet_HMR_1043 [cytosol] => hepoxilin A3 [cytosol]. (No3), encoded by GPX8.
- 3.0525e-06 prot_P36969 [extracellular] + pmet_HMR_1043 [cytosol] => hepoxilin A3 [cytosol]. (No4), encoded by GPX4.
- 4.14594e-07 prot_P18283 [extracellular] + pmet_HMR_1043 [cytosol] => hepoxilin A3 [cytosol]. (No5), encoded by GPX2.
- 4.14594e-07 prot_P59796 [extracellular] + pmet_HMR_1043 [cytosol] => hepoxilin A3 [cytosol]. (No6), encoded by GPX6.
- 4.14594e-07 prot_P22352 [extracellular] + pmet_HMR_1043 [cytosol] => hepoxilin A3 [cytosol]. (No7), encoded by GPX3.
- 4.14594e-07 prot_O75715 [extracellular] + pmet_HMR_1043 [cytosol] => hepoxilin A3 [cytosol]. (No8), encoded by GPX5.
- 4.14594e-07 prot_P07203 [extracellular] + pmet_HMR_1043 [cytosol] => hepoxilin A3 [cytosol]. (No9), encoded by GPX1.
- 4.14594e-07 prot_Q96SL4 [extracellular] + pmet_HMR_1048 [peroxisome] => hepoxilin A3 [peroxisome]. (No1), encoded by GPX7.
- 1.32749e-08 prot_P30041 [extracellular] + pmet_HMR_1048 [peroxisome] => hepoxilin A3 [peroxisome]. (No2), encoded by PRDX6.
- 4.14594e-07 prot_Q8TED1 [extracellular] + pmet_HMR_1048 [peroxisome] => hepoxilin A3 [peroxisome]. (No3), encoded by GPX8.
- 3.0525e-06 prot_P36969 [extracellular] + pmet_HMR_1048 [peroxisome] => hepoxilin A3 [peroxisome]. (No4), encoded by GPX4.
- 4.14594e-07 prot_P18283 [extracellular] + pmet_HMR_1048 [peroxisome] => hepoxilin A3 [peroxisome]. (No5), encoded by GPX2.
- 4.14594e-07 prot_P59796 [extracellular] + pmet_HMR_1048 [peroxisome] => hepoxilin A3 [peroxisome]. (No6), encoded by GPX6.
- 4.14594e-07 prot_P22352 [extracellular] + pmet_HMR_1048 [peroxisome] => hepoxilin A3 [peroxisome]. (No7), encoded by GPX3.
- 4.14594e-07 prot_O75715 [extracellular] + pmet_HMR_1048 [peroxisome] => hepoxilin A3 [peroxisome]. (No8), encoded by GPX5.
- 4.14594e-07 prot_P07203 [extracellular] + pmet_HMR_1048 [peroxisome] => hepoxilin A3 [peroxisome]. (No9), encoded by GPX1.
- 4.14594e-07 prot_Q96SL4 [extracellular] + pmet_HMR_1049 [endoplasmic reticulum] => hepoxilin A3 [endoplasmic reticulum]. (No1), encoded by GPX7.
- 1.32749e-08 prot_P30041 [extracellular] + pmet_HMR_1049 [endoplasmic reticulum] => hepoxilin A3 [endoplasmic reticulum]. (No2), encoded by PRDX6.
- 4.14594e-07 prot_Q8TED1 [extracellular] + pmet_HMR_1049 [endoplasmic reticulum] => hepoxilin A3 [endoplasmic reticulum]. (No3), encoded by GPX8.
- 3.0525e-06 prot_P36969 [extracellular] + pmet_HMR_1049 [endoplasmic reticulum] => hepoxilin A3 [endoplasmic reticulum]. (No4), encoded by GPX4.
- 4.14594e-07 prot_P18283 [extracellular] + pmet_HMR_1049 [endoplasmic reticulum] => hepoxilin A3 [endoplasmic reticulum]. (No5), encoded by GPX2.
- 4.14594e-07 prot_P59796 [extracellular] + pmet_HMR_1049 [endoplasmic reticulum] => hepoxilin A3 [endoplasmic reticulum]. (No6), encoded by GPX6.
- 4.14594e-07 prot_P22352 [extracellular] + pmet_HMR_1049 [endoplasmic reticulum] => hepoxilin A3 [endoplasmic reticulum]. (No7), encoded by GPX3.
- 4.14594e-07 prot_O75715 [extracellular] + pmet_HMR_1049 [endoplasmic reticulum] => hepoxilin A3 [endoplasmic reticulum]. (No8), encoded by GPX5.
- 4.14594e-07 prot_P07203 [extracellular] + pmet_HMR_1049 [endoplasmic reticulum] => hepoxilin A3 [endoplasmic reticulum]. (No9), encoded by GPX1.
- 2.02758e-07 prot_P10620 [extracellular] + pmet_HMR_1050 [cytosol] => hepoxilin A3-c [cytosol]. (No1), encoded by MGST1.
- 2.02758e-07 prot_Q9H4Y5 [extracellular] + pmet_HMR_1050 [cytosol] => hepoxilin A3-c [cytosol]. (No2), encoded by GSTO2.
- 2.02758e-07 prot_P09211 [extracellular] + pmet_HMR_1050 [cytosol] => hepoxilin A3-c [cytosol]. (No3), encoded by GSTP1.
- 2.02758e-07 prot_Q99735 [extracellular] + pmet_HMR_1050 [cytosol] => hepoxilin A3-c [cytosol]. (No4), encoded by MGST2.
- 2.02758e-07 prot_O43708 [extracellular] + pmet_HMR_1050 [cytosol] => hepoxilin A3-c [cytosol]. (No5), encoded by GSTZ1.
- 2.02758e-07 prot_P0CG30 [extracellular] + pmet_HMR_1050 [cytosol] => hepoxilin A3-c [cytosol]. (No6), encoded by GSTT2B.
- 2.02758e-07 prot_P09488 [extracellular] + pmet_HMR_1050 [cytosol] => hepoxilin A3-c [cytosol]. (No7), encoded by GSTM1.
- 2.02758e-07 prot_P46439 [extracellular] + pmet_HMR_1050 [cytosol] => hepoxilin A3-c [cytosol]. (No8), encoded by GSTM5.
- 2.02758e-07 prot_P21266 [extracellular] + pmet_HMR_1050 [cytosol] => hepoxilin A3-c [cytosol]. (No9), encoded by GSTM3.
- 2.02758e-07 prot_O14880 [extracellular] + pmet_HMR_1050 [cytosol] => hepoxilin A3-c [cytosol]. (No10), encoded by MGST3.
- 3.7037e-06 prot_O14684 [extracellular] + pmet_HMR_1050 [cytosol] => hepoxilin A3-c [cytosol]. (No11), encoded by PTGES.
- 2.02758e-07 prot_P78417 [extracellular] + pmet_HMR_1050 [cytosol] => hepoxilin A3-c [cytosol]. (No12), encoded by GSTO1.
- 2.02758e-07 prot_O60760 [extracellular] + pmet_HMR_1050 [cytosol] => hepoxilin A3-c [cytosol]. (No13), encoded by HPGDS.
- 2.02758e-07 prot_Q03013 [extracellular] + pmet_HMR_1050 [cytosol] => hepoxilin A3-c [cytosol]. (No14), encoded by GSTM4.
- 2.02758e-07 prot_O15217 [extracellular] + pmet_HMR_1050 [cytosol] => hepoxilin A3-c [cytosol]. (No15), encoded by GSTA4.
- 2.02758e-07 prot_Q16772 [extracellular] + pmet_HMR_1050 [cytosol] => hepoxilin A3-c [cytosol]. (No16), encoded by GSTA3.
- 2.02758e-07 prot_Q7RTV2 [extracellular] + pmet_HMR_1050 [cytosol] => hepoxilin A3-c [cytosol]. (No17), encoded by GSTA5.
- 2.02758e-07 prot_Q9Y2Q3 [extracellular] + pmet_HMR_1050 [cytosol] => hepoxilin A3-c [cytosol]. (No18), encoded by GSTK1.
- 2.02758e-07 prot_P28161 [extracellular] + pmet_HMR_1050 [cytosol] => hepoxilin A3-c [cytosol]. (No19), encoded by GSTM2.
- 2.02758e-07 prot_P08263 [extracellular] + pmet_HMR_1050 [cytosol] => hepoxilin A3-c [cytosol]. (No20), encoded by GSTA1.
- 2.02758e-07 prot_P09210 [extracellular] + pmet_HMR_1050 [cytosol] => hepoxilin A3-c [cytosol]. (No21), encoded by GSTA2.
- 2.02758e-07 prot_P10620 [extracellular] + pmet_HMR_1054 [peroxisome] => hepoxilin A3-c [peroxisome]. (No1), encoded by MGST1.
- 2.02758e-07 prot_Q9H4Y5 [extracellular] + pmet_HMR_1054 [peroxisome] => hepoxilin A3-c [peroxisome]. (No2), encoded by GSTO2.
- 2.02758e-07 prot_P09211 [extracellular] + pmet_HMR_1054 [peroxisome] => hepoxilin A3-c [peroxisome]. (No3), encoded by GSTP1.
- 2.02758e-07 prot_Q99735 [extracellular] + pmet_HMR_1054 [peroxisome] => hepoxilin A3-c [peroxisome]. (No4), encoded by MGST2.
- 2.02758e-07 prot_O43708 [extracellular] + pmet_HMR_1054 [peroxisome] => hepoxilin A3-c [peroxisome]. (No5), encoded by GSTZ1.
- 2.02758e-07 prot_P0CG30 [extracellular] + pmet_HMR_1054 [peroxisome] => hepoxilin A3-c [peroxisome]. (No6), encoded by GSTT2B.
- 2.02758e-07 prot_P09488 [extracellular] + pmet_HMR_1054 [peroxisome] => hepoxilin A3-c [peroxisome]. (No7), encoded by GSTM1.
- 2.02758e-07 prot_P46439 [extracellular] + pmet_HMR_1054 [peroxisome] => hepoxilin A3-c [peroxisome]. (No8), encoded by GSTM5.
- 2.02758e-07 prot_P21266 [extracellular] + pmet_HMR_1054 [peroxisome] => hepoxilin A3-c [peroxisome]. (No9), encoded by GSTM3.
- 2.02758e-07 prot_O14880 [extracellular] + pmet_HMR_1054 [peroxisome] => hepoxilin A3-c [peroxisome]. (No10), encoded by MGST3.
- 3.7037e-06 prot_O14684 [extracellular] + pmet_HMR_1054 [peroxisome] => hepoxilin A3-c [peroxisome]. (No11), encoded by PTGES.
- 2.02758e-07 prot_P78417 [extracellular] + pmet_HMR_1054 [peroxisome] => hepoxilin A3-c [peroxisome]. (No12), encoded by GSTO1.
- 2.02758e-07 prot_O60760 [extracellular] + pmet_HMR_1054 [peroxisome] => hepoxilin A3-c [peroxisome]. (No13), encoded by HPGDS.
- 2.02758e-07 prot_Q03013 [extracellular] + pmet_HMR_1054 [peroxisome] => hepoxilin A3-c [peroxisome]. (No14), encoded by GSTM4.
- 2.02758e-07 prot_O15217 [extracellular] + pmet_HMR_1054 [peroxisome] => hepoxilin A3-c [peroxisome]. (No15), encoded by GSTA4.
- 2.02758e-07 prot_Q16772 [extracellular] + pmet_HMR_1054 [peroxisome] => hepoxilin A3-c [peroxisome]. (No16), encoded by GSTA3.
- 2.02758e-07 prot_Q7RTV2 [extracellular] + pmet_HMR_1054 [peroxisome] => hepoxilin A3-c [peroxisome]. (No17), encoded by GSTA5.
- 2.02758e-07 prot_Q9Y2Q3 [extracellular] + pmet_HMR_1054 [peroxisome] => hepoxilin A3-c [peroxisome]. (No18), encoded by GSTK1.
- 2.02758e-07 prot_P28161 [extracellular] + pmet_HMR_1054 [peroxisome] => hepoxilin A3-c [peroxisome]. (No19), encoded by GSTM2.
- 2.02758e-07 prot_P08263 [extracellular] + pmet_HMR_1054 [peroxisome] => hepoxilin A3-c [peroxisome]. (No20), encoded by GSTA1.
- 2.02758e-07 prot_P09210 [extracellular] + pmet_HMR_1054 [peroxisome] => hepoxilin A3-c [peroxisome]. (No21), encoded by GSTA2.
- 5.55556e-05 prot_P34913 [extracellular] + pmet_HMR_1055 [cytosol] => trioxilin A3 [cytosol]. (No1), encoded by EPHX2.
- 0.000207452 prot_P07099 [extracellular] + pmet_HMR_1055 [cytosol] => trioxilin A3 [cytosol]. (No2), encoded by EPHX1.
- 5.55556e-05 prot_P34913 [extracellular] + pmet_HMR_1057 [endoplasmic reticulum] => trioxilin A3 [endoplasmic reticulum]. (No1), encoded by EPHX2.
- 0.000207452 prot_P07099 [extracellular] + pmet_HMR_1057 [endoplasmic reticulum] => trioxilin A3 [endoplasmic reticulum]. (No2), encoded by EPHX1.
- 5.55556e-05 prot_P34913 [extracellular] + pmet_HMR_1058 [peroxisome] => trioxilin A3 [peroxisome]. (No1), encoded by EPHX2.
- 0.000207452 prot_P07099 [extracellular] + pmet_HMR_1058 [peroxisome] => trioxilin A3 [peroxisome]. (No2), encoded by EPHX1.
- 0.000606502 prot_Q9HBI6 [extracellular] + pmet_HMR_1059 [cytosol] => 20-OH-hepoxilin A3 [cytosol] + H2O [cytosol] + NADP+ [cytosol]. (No1), encoded by CYP4F11.
- 0.000108085 prot_Q6NT55 [extracellular] + pmet_HMR_1059 [cytosol] => 20-OH-hepoxilin A3 [cytosol] + H2O [cytosol] + NADP+ [cytosol]. (No2), encoded by CYP4F22.
- 0.000606502 prot_P78329 [extracellular] + pmet_HMR_1059 [cytosol] => 20-OH-hepoxilin A3 [cytosol] + H2O [cytosol] + NADP+ [cytosol]. (No3), encoded by CYP4F2.
- 2.17865e-05 prot_P98187 [extracellular] + pmet_HMR_1059 [cytosol] => 20-OH-hepoxilin A3 [cytosol] + H2O [cytosol] + NADP+ [cytosol]. (No4), encoded by CYP4F8.
- 9.10747e-06 prot_Q08477 [extracellular] + pmet_HMR_1059 [cytosol] => 20-OH-hepoxilin A3 [cytosol] + H2O [cytosol] + NADP+ [cytosol]. (No5), encoded by CYP4F3.
- 0.000606502 prot_Q9HBI6 [extracellular] + pmet_HMR_1061 [endoplasmic reticulum] => 20-OH-hepoxilin A3 [endoplasmic reticulum] + H2O [endoplasmic reticulum] + NADP+ [endoplasmic reticulum]. (No1), encoded by CYP4F11.
- 0.000108085 prot_Q6NT55 [extracellular] + pmet_HMR_1061 [endoplasmic reticulum] => 20-OH-hepoxilin A3 [endoplasmic reticulum] + H2O [endoplasmic reticulum] + NADP+ [endoplasmic reticulum]. (No2), encoded by CYP4F22.
- 0.000606502 prot_P78329 [extracellular] + pmet_HMR_1061 [endoplasmic reticulum] => 20-OH-hepoxilin A3 [endoplasmic reticulum] + H2O [endoplasmic reticulum] + NADP+ [endoplasmic reticulum]. (No3), encoded by CYP4F2.
- 2.17865e-05 prot_P98187 [extracellular] + pmet_HMR_1061 [endoplasmic reticulum] => 20-OH-hepoxilin A3 [endoplasmic reticulum] + H2O [endoplasmic reticulum] + NADP+ [endoplasmic reticulum]. (No4), encoded by CYP4F8.
- 9.10747e-06 prot_Q08477 [extracellular] + pmet_HMR_1061 [endoplasmic reticulum] => 20-OH-hepoxilin A3 [endoplasmic reticulum] + H2O [endoplasmic reticulum] + NADP+ [endoplasmic reticulum]. (No5), encoded by CYP4F3.
- 1.87688e-05 prot_P09110 [extracellular] + pmet_HMR_1065 [cytosol] => 9,10-epoxy-(6Z,12Z)-octadecadienoic acid [cytosol] + acetyl-CoA [cytosol] + AMP [cytosol] + H2O2 [cytosol] + NADH [cytosol] + PPi [cytosol]. (No1), encoded by ACAA1.
- 1.52877e-07 prot_Q99714 [extracellular] + pmet_HMR_1065 [cytosol] => 9,10-epoxy-(6Z,12Z)-octadecadienoic acid [cytosol] + acetyl-CoA [cytosol] + AMP [cytosol] + H2O2 [cytosol] + NADH [cytosol] + PPi [cytosol]. (No2), encoded by HSD17B10.
- 2.38368e-06 prot_P40939 [extracellular] + pmet_HMR_1065 [cytosol] => 9,10-epoxy-(6Z,12Z)-octadecadienoic acid [cytosol] + acetyl-CoA [cytosol] + AMP [cytosol] + H2O2 [cytosol] + NADH [cytosol] + PPi [cytosol]. (No3), encoded by HADHA.
- 12.8601 prot_O15254 [extracellular] + pmet_HMR_1065 [cytosol] => 9,10-epoxy-(6Z,12Z)-octadecadienoic acid [cytosol] + acetyl-CoA [cytosol] + AMP [cytosol] + H2O2 [cytosol] + NADH [cytosol] + PPi [cytosol]. (No4), encoded by ACOX3.
- 8.41751e-07 prot_O00154 [extracellular] + pmet_HMR_1065 [cytosol] => 9,10-epoxy-(6Z,12Z)-octadecadienoic acid [cytosol] + acetyl-CoA [cytosol] + AMP [cytosol] + H2O2 [cytosol] + NADH [cytosol] + PPi [cytosol]. (No5), encoded by ACOT7.
- pmet_HMR_1065 [cytosol] + 1.59642e-07 prot_O14734 [extracellular] => 9,10-epoxy-(6Z,12Z)-octadecadienoic acid [cytosol] + acetyl-CoA [cytosol] + AMP [cytosol] + H2O2 [cytosol] + NADH [cytosol] + PPi [cytosol]. (No6), encoded by ACOT8.
- 8.41751e-07 prot_P49753 [extracellular] + pmet_HMR_1065 [cytosol] => 9,10-epoxy-(6Z,12Z)-octadecadienoic acid [cytosol] + acetyl-CoA [cytosol] + AMP [cytosol] + H2O2 [cytosol] + NADH [cytosol] + PPi [cytosol]. (No7), encoded by ACOT2.
- 4.90167e-08 prot_P30084 [extracellular] + pmet_HMR_1065 [cytosol] => 9,10-epoxy-(6Z,12Z)-octadecadienoic acid [cytosol] + acetyl-CoA [cytosol] + AMP [cytosol] + H2O2 [cytosol] + NADH [cytosol] + PPi [cytosol]. (No8), encoded by ECHS1.
- pmet_HMR_1065 [cytosol] + 4.62963e-05 prot_Q6PCB7 [extracellular] => 9,10-epoxy-(6Z,12Z)-octadecadienoic acid [cytosol] + acetyl-CoA [cytosol] + AMP [cytosol] + H2O2 [cytosol] + NADH [cytosol] + PPi [cytosol]. (No9), encoded by SLC27A1.
- 1.41723e-06 prot_P51659 [extracellular] + pmet_HMR_1065 [cytosol] => 9,10-epoxy-(6Z,12Z)-octadecadienoic acid [cytosol] + acetyl-CoA [cytosol] + AMP [cytosol] + H2O2 [cytosol] + NADH [cytosol] + PPi [cytosol]. (No10), encoded by HSD17B4.
- 8.41751e-07 prot_Q14032 [extracellular] + pmet_HMR_1065 [cytosol] => 9,10-epoxy-(6Z,12Z)-octadecadienoic acid [cytosol] + acetyl-CoA [cytosol] + AMP [cytosol] + H2O2 [cytosol] + NADH [cytosol] + PPi [cytosol]. (No11), encoded by BAAT.
- 1.87688e-05 prot_P55084 [extracellular] + pmet_HMR_1065 [cytosol] => 9,10-epoxy-(6Z,12Z)-octadecadienoic acid [cytosol] + acetyl-CoA [cytosol] + AMP [cytosol] + H2O2 [cytosol] + NADH [cytosol] + PPi [cytosol]. (No12), encoded by HADHB.
- 1.52877e-07 prot_Q16836 [extracellular] + pmet_HMR_1065 [cytosol] => 9,10-epoxy-(6Z,12Z)-octadecadienoic acid [cytosol] + acetyl-CoA [cytosol] + AMP [cytosol] + H2O2 [cytosol] + NADH [cytosol] + PPi [cytosol]. (No13), encoded by HADH.
- 0.00957854 prot_O14975 [extracellular] + pmet_HMR_1065 [cytosol] => 9,10-epoxy-(6Z,12Z)-octadecadienoic acid [cytosol] + acetyl-CoA [cytosol] + AMP [cytosol] + H2O2 [cytosol] + NADH [cytosol] + PPi [cytosol]. (No14), encoded by SLC27A2.
- pmet_HMR_1065 [cytosol] + 4.62963e-05 prot_Q5K4L6 [extracellular] => 9,10-epoxy-(6Z,12Z)-octadecadienoic acid [cytosol] + acetyl-CoA [cytosol] + AMP [cytosol] + H2O2 [cytosol] + NADH [cytosol] + PPi [cytosol]. (No15), encoded by SLC27A3.
- pmet_HMR_1065 [cytosol] + 4.62963e-05 prot_Q4L235 [extracellular] => 9,10-epoxy-(6Z,12Z)-octadecadienoic acid [cytosol] + acetyl-CoA [cytosol] + AMP [cytosol] + H2O2 [cytosol] + NADH [cytosol] + PPi [cytosol]. (No16), encoded by AASDH.
- 12.8601 prot_Q15067 [extracellular] + pmet_HMR_1065 [cytosol] => 9,10-epoxy-(6Z,12Z)-octadecadienoic acid [cytosol] + acetyl-CoA [cytosol] + AMP [cytosol] + H2O2 [cytosol] + NADH [cytosol] + PPi [cytosol]. (No17), encoded by ACOX1.
- pmet_HMR_1065 [cytosol] + 4.62963e-05 prot_Q96CM8 [extracellular] => 9,10-epoxy-(6Z,12Z)-octadecadienoic acid [cytosol] + acetyl-CoA [cytosol] + AMP [cytosol] + H2O2 [cytosol] + NADH [cytosol] + PPi [cytosol]. (No18), encoded by ACSF2.
- pmet_HMR_1065 [cytosol] + 4.62963e-05 prot_Q6P1M0 [extracellular] => 9,10-epoxy-(6Z,12Z)-octadecadienoic acid [cytosol] + acetyl-CoA [cytosol] + AMP [cytosol] + H2O2 [cytosol] + NADH [cytosol] + PPi [cytosol]. (No19), encoded by SLC27A4.
- 1.87688e-05 prot_P42765 [extracellular] + pmet_HMR_1065 [cytosol] => 9,10-epoxy-(6Z,12Z)-octadecadienoic acid [cytosol] + acetyl-CoA [cytosol] + AMP [cytosol] + H2O2 [cytosol] + NADH [cytosol] + PPi [cytosol]. (No20), encoded by ACAA2.
- pmet_HMR_1065 [cytosol] + 4.62963e-05 prot_Q4G176 [extracellular] => 9,10-epoxy-(6Z,12Z)-octadecadienoic acid [cytosol] + acetyl-CoA [cytosol] + AMP [cytosol] + H2O2 [cytosol] + NADH [cytosol] + PPi [cytosol]. (No21), encoded by ACSF3.
- 8.41751e-07 prot_Q8N9L9 [extracellular] + pmet_HMR_1065 [cytosol] => 9,10-epoxy-(6Z,12Z)-octadecadienoic acid [cytosol] + acetyl-CoA [cytosol] + AMP [cytosol] + H2O2 [cytosol] + NADH [cytosol] + PPi [cytosol]. (No22), encoded by ACOT4.
- 8.41751e-07 prot_Q86TX2 [extracellular] + pmet_HMR_1065 [cytosol] => 9,10-epoxy-(6Z,12Z)-octadecadienoic acid [cytosol] + acetyl-CoA [cytosol] + AMP [cytosol] + H2O2 [cytosol] + NADH [cytosol] + PPi [cytosol]. (No23), encoded by ACOT1.
- pmet_HMR_1065 [cytosol] + 4.56121e-06 prot_Q9UHK6 [extracellular] => 9,10-epoxy-(6Z,12Z)-octadecadienoic acid [cytosol] + acetyl-CoA [cytosol] + AMP [cytosol] + H2O2 [cytosol] + NADH [cytosol] + PPi [cytosol]. (No24), encoded by AMACR.
- 1.87688e-05 prot_P09110 [extracellular] + pmet_HMR_1067 [cytosol] => 5,6-epoxy-(8Z)-tetradecenoic acid [cytosol] + acetyl-CoA [cytosol] + AMP [cytosol] + H2O2 [cytosol] + NADH [cytosol] + PPi [cytosol]. (No1), encoded by ACAA1.
- 1.52877e-07 prot_Q99714 [extracellular] + pmet_HMR_1067 [cytosol] => 5,6-epoxy-(8Z)-tetradecenoic acid [cytosol] + acetyl-CoA [cytosol] + AMP [cytosol] + H2O2 [cytosol] + NADH [cytosol] + PPi [cytosol]. (No2), encoded by HSD17B10.
- 2.38368e-06 prot_P40939 [extracellular] + pmet_HMR_1067 [cytosol] => 5,6-epoxy-(8Z)-tetradecenoic acid [cytosol] + acetyl-CoA [cytosol] + AMP [cytosol] + H2O2 [cytosol] + NADH [cytosol] + PPi [cytosol]. (No3), encoded by HADHA.
- 12.8601 prot_O15254 [extracellular] + pmet_HMR_1067 [cytosol] => 5,6-epoxy-(8Z)-tetradecenoic acid [cytosol] + acetyl-CoA [cytosol] + AMP [cytosol] + H2O2 [cytosol] + NADH [cytosol] + PPi [cytosol]. (No4), encoded by ACOX3.
- 8.41751e-07 prot_O00154 [extracellular] + pmet_HMR_1067 [cytosol] => 5,6-epoxy-(8Z)-tetradecenoic acid [cytosol] + acetyl-CoA [cytosol] + AMP [cytosol] + H2O2 [cytosol] + NADH [cytosol] + PPi [cytosol]. (No5), encoded by ACOT7.
- 1.59642e-07 prot_O14734 [extracellular] + pmet_HMR_1067 [cytosol] => 5,6-epoxy-(8Z)-tetradecenoic acid [cytosol] + acetyl-CoA [cytosol] + AMP [cytosol] + H2O2 [cytosol] + NADH [cytosol] + PPi [cytosol]. (No6), encoded by ACOT8.
- 8.41751e-07 prot_P49753 [extracellular] + pmet_HMR_1067 [cytosol] => 5,6-epoxy-(8Z)-tetradecenoic acid [cytosol] + acetyl-CoA [cytosol] + AMP [cytosol] + H2O2 [cytosol] + NADH [cytosol] + PPi [cytosol]. (No7), encoded by ACOT2.
- 4.90167e-08 prot_P30084 [extracellular] + pmet_HMR_1067 [cytosol] => 5,6-epoxy-(8Z)-tetradecenoic acid [cytosol] + acetyl-CoA [cytosol] + AMP [cytosol] + H2O2 [cytosol] + NADH [cytosol] + PPi [cytosol]. (No8), encoded by ECHS1.
- 4.62963e-05 prot_Q6PCB7 [extracellular] + pmet_HMR_1067 [cytosol] => 5,6-epoxy-(8Z)-tetradecenoic acid [cytosol] + acetyl-CoA [cytosol] + AMP [cytosol] + H2O2 [cytosol] + NADH [cytosol] + PPi [cytosol]. (No9), encoded by SLC27A1.
- 1.41723e-06 prot_P51659 [extracellular] + pmet_HMR_1067 [cytosol] => 5,6-epoxy-(8Z)-tetradecenoic acid [cytosol] + acetyl-CoA [cytosol] + AMP [cytosol] + H2O2 [cytosol] + NADH [cytosol] + PPi [cytosol]. (No10), encoded by HSD17B4.
- 8.41751e-07 prot_Q14032 [extracellular] + pmet_HMR_1067 [cytosol] => 5,6-epoxy-(8Z)-tetradecenoic acid [cytosol] + acetyl-CoA [cytosol] + AMP [cytosol] + H2O2 [cytosol] + NADH [cytosol] + PPi [cytosol]. (No11), encoded by BAAT.
- 1.87688e-05 prot_P55084 [extracellular] + pmet_HMR_1067 [cytosol] => 5,6-epoxy-(8Z)-tetradecenoic acid [cytosol] + acetyl-CoA [cytosol] + AMP [cytosol] + H2O2 [cytosol] + NADH [cytosol] + PPi [cytosol]. (No12), encoded by HADHB.
- 1.52877e-07 prot_Q16836 [extracellular] + pmet_HMR_1067 [cytosol] => 5,6-epoxy-(8Z)-tetradecenoic acid [cytosol] + acetyl-CoA [cytosol] + AMP [cytosol] + H2O2 [cytosol] + NADH [cytosol] + PPi [cytosol]. (No13), encoded by HADH.
- 0.00957854 prot_O14975 [extracellular] + pmet_HMR_1067 [cytosol] => 5,6-epoxy-(8Z)-tetradecenoic acid [cytosol] + acetyl-CoA [cytosol] + AMP [cytosol] + H2O2 [cytosol] + NADH [cytosol] + PPi [cytosol]. (No14), encoded by SLC27A2.
- 4.62963e-05 prot_Q5K4L6 [extracellular] + pmet_HMR_1067 [cytosol] => 5,6-epoxy-(8Z)-tetradecenoic acid [cytosol] + acetyl-CoA [cytosol] + AMP [cytosol] + H2O2 [cytosol] + NADH [cytosol] + PPi [cytosol]. (No15), encoded by SLC27A3.
- 4.62963e-05 prot_Q4L235 [extracellular] + pmet_HMR_1067 [cytosol] => 5,6-epoxy-(8Z)-tetradecenoic acid [cytosol] + acetyl-CoA [cytosol] + AMP [cytosol] + H2O2 [cytosol] + NADH [cytosol] + PPi [cytosol]. (No16), encoded by AASDH.
- 12.8601 prot_Q15067 [extracellular] + pmet_HMR_1067 [cytosol] => 5,6-epoxy-(8Z)-tetradecenoic acid [cytosol] + acetyl-CoA [cytosol] + AMP [cytosol] + H2O2 [cytosol] + NADH [cytosol] + PPi [cytosol]. (No17), encoded by ACOX1.
- 4.62963e-05 prot_Q96CM8 [extracellular] + pmet_HMR_1067 [cytosol] => 5,6-epoxy-(8Z)-tetradecenoic acid [cytosol] + acetyl-CoA [cytosol] + AMP [cytosol] + H2O2 [cytosol] + NADH [cytosol] + PPi [cytosol]. (No18), encoded by ACSF2.
- 4.62963e-05 prot_Q6P1M0 [extracellular] + pmet_HMR_1067 [cytosol] => 5,6-epoxy-(8Z)-tetradecenoic acid [cytosol] + acetyl-CoA [cytosol] + AMP [cytosol] + H2O2 [cytosol] + NADH [cytosol] + PPi [cytosol]. (No19), encoded by SLC27A4.
- 1.87688e-05 prot_P42765 [extracellular] + pmet_HMR_1067 [cytosol] => 5,6-epoxy-(8Z)-tetradecenoic acid [cytosol] + acetyl-CoA [cytosol] + AMP [cytosol] + H2O2 [cytosol] + NADH [cytosol] + PPi [cytosol]. (No20), encoded by ACAA2.
- 4.62963e-05 prot_Q4G176 [extracellular] + pmet_HMR_1067 [cytosol] => 5,6-epoxy-(8Z)-tetradecenoic acid [cytosol] + acetyl-CoA [cytosol] + AMP [cytosol] + H2O2 [cytosol] + NADH [cytosol] + PPi [cytosol]. (No21), encoded by ACSF3.
- 8.41751e-07 prot_Q8N9L9 [extracellular] + pmet_HMR_1067 [cytosol] => 5,6-epoxy-(8Z)-tetradecenoic acid [cytosol] + acetyl-CoA [cytosol] + AMP [cytosol] + H2O2 [cytosol] + NADH [cytosol] + PPi [cytosol]. (No22), encoded by ACOT4.
- 8.41751e-07 prot_Q86TX2 [extracellular] + pmet_HMR_1067 [cytosol] => 5,6-epoxy-(8Z)-tetradecenoic acid [cytosol] + acetyl-CoA [cytosol] + AMP [cytosol] + H2O2 [cytosol] + NADH [cytosol] + PPi [cytosol]. (No23), encoded by ACOT1.
- 4.56121e-06 prot_Q9UHK6 [extracellular] + pmet_HMR_1067 [cytosol] => 5,6-epoxy-(8Z)-tetradecenoic acid [cytosol] + acetyl-CoA [cytosol] + AMP [cytosol] + H2O2 [cytosol] + NADH [cytosol] + PPi [cytosol]. (No24), encoded by AMACR.
- 1.87688e-05 prot_P09110 [extracellular] + pmet_HMR_1068 [cytosol] => 12,13-epoxy-(6Z,9Z)-octadecadienoic acid [cytosol] + acetyl-CoA [cytosol] + AMP [cytosol] + H2O2 [cytosol] + NADH [cytosol] + PPi [cytosol]. (No1), encoded by ACAA1.
- 1.52877e-07 prot_Q99714 [extracellular] + pmet_HMR_1068 [cytosol] => 12,13-epoxy-(6Z,9Z)-octadecadienoic acid [cytosol] + acetyl-CoA [cytosol] + AMP [cytosol] + H2O2 [cytosol] + NADH [cytosol] + PPi [cytosol]. (No2), encoded by HSD17B10.
- 2.38368e-06 prot_P40939 [extracellular] + pmet_HMR_1068 [cytosol] => 12,13-epoxy-(6Z,9Z)-octadecadienoic acid [cytosol] + acetyl-CoA [cytosol] + AMP [cytosol] + H2O2 [cytosol] + NADH [cytosol] + PPi [cytosol]. (No3), encoded by HADHA.
- 12.8601 prot_O15254 [extracellular] + pmet_HMR_1068 [cytosol] => 12,13-epoxy-(6Z,9Z)-octadecadienoic acid [cytosol] + acetyl-CoA [cytosol] + AMP [cytosol] + H2O2 [cytosol] + NADH [cytosol] + PPi [cytosol]. (No4), encoded by ACOX3.
- 8.41751e-07 prot_O00154 [extracellular] + pmet_HMR_1068 [cytosol] => 12,13-epoxy-(6Z,9Z)-octadecadienoic acid [cytosol] + acetyl-CoA [cytosol] + AMP [cytosol] + H2O2 [cytosol] + NADH [cytosol] + PPi [cytosol]. (No5), encoded by ACOT7.
- 1.59642e-07 prot_O14734 [extracellular] + pmet_HMR_1068 [cytosol] => 12,13-epoxy-(6Z,9Z)-octadecadienoic acid [cytosol] + acetyl-CoA [cytosol] + AMP [cytosol] + H2O2 [cytosol] + NADH [cytosol] + PPi [cytosol]. (No6), encoded by ACOT8.
- 8.41751e-07 prot_P49753 [extracellular] + pmet_HMR_1068 [cytosol] => 12,13-epoxy-(6Z,9Z)-octadecadienoic acid [cytosol] + acetyl-CoA [cytosol] + AMP [cytosol] + H2O2 [cytosol] + NADH [cytosol] + PPi [cytosol]. (No7), encoded by ACOT2.
- 4.90167e-08 prot_P30084 [extracellular] + pmet_HMR_1068 [cytosol] => 12,13-epoxy-(6Z,9Z)-octadecadienoic acid [cytosol] + acetyl-CoA [cytosol] + AMP [cytosol] + H2O2 [cytosol] + NADH [cytosol] + PPi [cytosol]. (No8), encoded by ECHS1.
- 4.62963e-05 prot_Q6PCB7 [extracellular] + pmet_HMR_1068 [cytosol] => 12,13-epoxy-(6Z,9Z)-octadecadienoic acid [cytosol] + acetyl-CoA [cytosol] + AMP [cytosol] + H2O2 [cytosol] + NADH [cytosol] + PPi [cytosol]. (No9), encoded by SLC27A1.
- 1.41723e-06 prot_P51659 [extracellular] + pmet_HMR_1068 [cytosol] => 12,13-epoxy-(6Z,9Z)-octadecadienoic acid [cytosol] + acetyl-CoA [cytosol] + AMP [cytosol] + H2O2 [cytosol] + NADH [cytosol] + PPi [cytosol]. (No10), encoded by HSD17B4.
- 8.41751e-07 prot_Q14032 [extracellular] + pmet_HMR_1068 [cytosol] => 12,13-epoxy-(6Z,9Z)-octadecadienoic acid [cytosol] + acetyl-CoA [cytosol] + AMP [cytosol] + H2O2 [cytosol] + NADH [cytosol] + PPi [cytosol]. (No11), encoded by BAAT.
- 1.87688e-05 prot_P55084 [extracellular] + pmet_HMR_1068 [cytosol] => 12,13-epoxy-(6Z,9Z)-octadecadienoic acid [cytosol] + acetyl-CoA [cytosol] + AMP [cytosol] + H2O2 [cytosol] + NADH [cytosol] + PPi [cytosol]. (No12), encoded by HADHB.
- 1.52877e-07 prot_Q16836 [extracellular] + pmet_HMR_1068 [cytosol] => 12,13-epoxy-(6Z,9Z)-octadecadienoic acid [cytosol] + acetyl-CoA [cytosol] + AMP [cytosol] + H2O2 [cytosol] + NADH [cytosol] + PPi [cytosol]. (No13), encoded by HADH.
- 0.00957854 prot_O14975 [extracellular] + pmet_HMR_1068 [cytosol] => 12,13-epoxy-(6Z,9Z)-octadecadienoic acid [cytosol] + acetyl-CoA [cytosol] + AMP [cytosol] + H2O2 [cytosol] + NADH [cytosol] + PPi [cytosol]. (No14), encoded by SLC27A2.
- 4.62963e-05 prot_Q5K4L6 [extracellular] + pmet_HMR_1068 [cytosol] => 12,13-epoxy-(6Z,9Z)-octadecadienoic acid [cytosol] + acetyl-CoA [cytosol] + AMP [cytosol] + H2O2 [cytosol] + NADH [cytosol] + PPi [cytosol]. (No15), encoded by SLC27A3.
- 4.62963e-05 prot_Q4L235 [extracellular] + pmet_HMR_1068 [cytosol] => 12,13-epoxy-(6Z,9Z)-octadecadienoic acid [cytosol] + acetyl-CoA [cytosol] + AMP [cytosol] + H2O2 [cytosol] + NADH [cytosol] + PPi [cytosol]. (No16), encoded by AASDH.
- 12.8601 prot_Q15067 [extracellular] + pmet_HMR_1068 [cytosol] => 12,13-epoxy-(6Z,9Z)-octadecadienoic acid [cytosol] + acetyl-CoA [cytosol] + AMP [cytosol] + H2O2 [cytosol] + NADH [cytosol] + PPi [cytosol]. (No17), encoded by ACOX1.
- 4.62963e-05 prot_Q96CM8 [extracellular] + pmet_HMR_1068 [cytosol] => 12,13-epoxy-(6Z,9Z)-octadecadienoic acid [cytosol] + acetyl-CoA [cytosol] + AMP [cytosol] + H2O2 [cytosol] + NADH [cytosol] + PPi [cytosol]. (No18), encoded by ACSF2.
- 4.62963e-05 prot_Q6P1M0 [extracellular] + pmet_HMR_1068 [cytosol] => 12,13-epoxy-(6Z,9Z)-octadecadienoic acid [cytosol] + acetyl-CoA [cytosol] + AMP [cytosol] + H2O2 [cytosol] + NADH [cytosol] + PPi [cytosol]. (No19), encoded by SLC27A4.